KBase model GCF_000240165.1: Phenylalanine metabolism
Organism: Streptantibioticus cattleyicolor NRRL 8057 = DSM 46488
6 reactions and 14 genes.
The model file names no subsystems; reactions are grouped by the subsystem or pathway that their identifiers have in BiGG, VMH, KEGG or MetaCyc, so a group may be only a fragment of its pathway.

1. 2-phenylacetamide amidohydrolase, EC 3.5.1.4
   H2O + H+ + 2-Phenylacetamide ⇌ NH3 + PACT  (cytosol)
   Genes: SCATT_RS14280

2. Phenylacetate:CoA ligase, EC 6.2.1.30
   ATP + CoA + PACT → PPi + AMP + 2 H+ + Phenylacetyl-CoA  (cytosol)
   Genes: SCATT_RS23835

3. L-phenylalanine carboxy-lyase (phenylethylamine-forming), EC 4.1.1.28, 4.1.1.53
   L-Phenylalanine + H+ → CO2 + Phenethylamine  (cytosol)
   Genes: SCATT_RS26830

4. (S)-3-hydroxyacyl-CoA:NAD+ oxidoreductase, EC 1.1.1.157, 1.1.1.35
   NAD + 4 H+ + (3S)-3-Hydroxyadipyl-CoA ⇌ NADH + 3-Oxoadipyl-CoA  (cytosol)
   Genes: SCATT_RS29340 and SCATT_RS32025 and SCATT_RS19855 and SCATT_RS24125 and SCATT_RS22145 and SCATT_RS24650 and SCATT_RS22975

5. L-Phenylalanine:2-oxoglutarate aminotransferase, EC 2.6.1.1, 2.6.1.5, 2.6.1.57
   2-Oxoglutarate + L-Phenylalanine ⇌ L-Glutamate + Phenylpyruvate  (cytosol)
   Genes: SCATT_RS14990 and SCATT_RS05420 and SCATT_RS00870

6. Phenylpyruvate:oxygen oxidoreductase (hydroxylating,decarboxylating), EC 1.13.11.27
   O2 + Phenylpyruvate → CO2 + 2-Hydroxyphenylacetate  (cytosol)
   Genes: SCATT_RS09135

Genes: SCATT_RS14280, SCATT_RS09135, SCATT_RS23835, SCATT_RS26830, SCATT_RS29340, SCATT_RS32025, SCATT_RS19855, SCATT_RS24125, SCATT_RS22145, SCATT_RS24650, SCATT_RS22975, SCATT_RS14990, SCATT_RS05420, SCATT_RS00870